One subsystem of AGORA 1.03 Lactobacillus reuteri MM4-1A, a genome-scale metabolic model of Lactobacillus reuteri MM4-1A: 165 reactions and 17 genes (part 1 of 2).

- 3-Hydroxypropanal + proton + Nicotinamide adenine dinucleotide - reduced ⇌ Propane-1,3-diol + Nicotinamide adenine dinucleotide in the cytosol. 1,3-propanediol dehydrogenase, reversible, encoded by 548485.3.peg.312.
- 14-methyl-hexa-decanoyl-ACP + Coenzyme A ⇌ acyl carrier protein + fa12coa,Anteiso-C17:0 CoA Anteisoheptadecanoyl-CoA in the cytosol. 14-methyl-hexa-decanoyl-ACP[acyl-carrier-protein] transferase, encoded by 548485.3.peg.1327.
- 2-methylbutanoyl-CoA(4-) + acyl carrier protein ⇌ 2-methylbutanoyl-ACP,2-methylbutyryl-ACP + Coenzyme A in the cytosol. 2-methylbutanoyl-CoA[acyl-carrier-protein] transferase, encoded by 548485.3.peg.1327.
- 12-methyl-tetra-decanoyl-ACP + Coenzyme A ⇌ acyl carrier protein + fa4coa,Anteiso-C15:0 CoA Anteisopentadecanoyl-CoA in the cytosol. 12-methyl-tetra-decanoyl-ACP[acyl-carrier-protein] transferase, encoded by 548485.3.peg.1327.
- acyl carrier protein + isobutyryl-CoA(4-) ⇌ 2-methylpropionyl-ACP,isobutyryl-ACP + Coenzyme A in the cytosol. 2-methylpropionyl-CoA[acyl-carrier-protein] transferase, encoded by 548485.3.peg.1327.
- 14-methyl-pentadecanoyl-ACP + Coenzyme A ⇌ acyl carrier protein + fa6coa,Iso-C16:0 CoA Isohexadecanoyl-CoA in the cytosol. 14-methyl-pentadecanoyl-ACP[acyl-carrier-protein] transferase, encoded by 548485.3.peg.1327.
- 15-methyl-hexa-decanoyl-ACP + Coenzyme A ⇌ acyl carrier protein + fa11coa, Iso-C17:0 CoA Isoheptadecanoyl-CoA in the cytosol. 15-methyl-hexa-decanoyl-ACP[acyl-carrier-protein] transferase, encoded by 548485.3.peg.1327.
- 13-methyl-tetra-decanoyl-ACP + Coenzyme A ⇌ acyl carrier protein + fa3coa,Iso-C15:0 CoA Isopentadecanoyl-CoA in the cytosol. 13-methyl-tetra-decanoyl-ACP[acyl-carrier-protein] transferase, encoded by 548485.3.peg.1327.
- 12-methyl-tridecanoyl-ACP + Coenzyme A ⇌ acyl carrier protein + fa1coa,Iso-C14:0 CoA Isotetradecanoyl-CoA in the cytosol. 12-methyl-tridecanoyl-ACP[acyl-carrier-protein] transferase, encoded by 548485.3.peg.1327.
- acyl carrier protein + Isovaleryl-CoA ⇌ 3-methylbutanoyl-ACP,isovaleryl-ACP + Coenzyme A in the cytosol. 3-methylbutanoyl-CoA[acyl-carrier-protein] transferase, encoded by 548485.3.peg.1327.
- Coenzyme A + Palmitoyl-ACP (n-C16:0ACP) ⇌ acyl carrier protein + Palmitoyl-CoA (n-C16:0CoA) in the cytosol. hexadecanoyl-ACP[acyl-carrier-protein] transferase, encoded by 548485.3.peg.1327.
- Coenzyme A + Octadecanoyl-ACP (n-C18:0ACP) ⇌ acyl carrier protein + Stearoyl-CoA (n-C18:0CoA) in the cytosol. stearyl-ACP[acyl-carrier-protein] transferase, encoded by 548485.3.peg.1327.
- Coenzyme A + Myristoyl-ACP (n-C14:0ACP) ⇌ acyl carrier protein + Tetradecanoyl-CoA (n-C14:0CoA) in the cytosol. tetradecanoyl-ACP[acyl-carrier-protein] transferase, encoded by 548485.3.peg.1327.
- 1-tetradecanoyl-sn-glycerol 3-phosphate + Tetradecanoyl-CoA (n-C14:0CoA) → Coenzyme A + 1,2-ditetradecanoyl-sn-glycerol 3-phosphate in the cytosol. myristoyl-1-acylglycerol-3-phosphate O-acyltransferase, encoded by 548485.3.peg.1070.
- CTP + proton + 1,2-ditetradecanoyl-sn-glycerol 3-phosphate → CDP-1,2-ditetradecanoylglycerol + Diphosphate in the cytosol. CDP-diacylglycerol synthetase (n-C14:0) (EC 2.7.7.41), encoded by 548485.3.peg.1079.
- CDP-1,2-ditetradecanoylglycerol + Glycerol 3-phosphate → CMP + proton + Phosphatidylglycerophosphate (ditetradecanoyl, n-C14:0) in the cytosol. Phosphatidylglycerol synthase (n-C14:0), encoded by 548485.3.peg.519.
- Water + Phosphatidylglycerophosphate (ditetradecanoyl, n-C14:0) → Phosphatidylglycerol (ditetradecanoyl, n-C14:0) + hydrogenphosphate in the cytosol. phosphatidylglycerol phosphate phosphatase (n-C14:0), encoded by 548485.3.peg.1358.
- 2 Phosphatidylglycerol (ditetradecanoyl, n-C14:0) ⇌ cardiolipin (tetratetradecanoyl, n-C14:0) + Glycerol in the cytosol. myristoyl-cardiolipin synthase, encoded by 548485.3.peg.292.
- 2 Phosphatidylglycerol (dihexadecanoyl, n-C16:0) ⇌ cardiolipin (tetrahexadecanoyl, n-C16:0) + Glycerol in the cytosol. palmitoyl-cardiolipin synthase, encoded by 548485.3.peg.292.
- 2 Phosphatidylglycerol (dioctadecanoyl, n-C18:0) ⇌ cardiolipin (tetraoctadecanoyl, n-C18:0) + Glycerol in the cytosol. stearoyl-cardiolipin synthase, encoded by 548485.3.peg.292.
- 2 Phosphatidylglycerol (12-methyl-tetradecanoyl, anteiso-C15) ⇌ cardiolipin (12-methyl-tetradecanoyl, anteiso-C15) + Glycerol in the cytosol. anteisopentadecanoyl-cardiolipin synthase, encoded by 548485.3.peg.292.
- 2 Phosphatidylglycerol (14-methyl-hexadecanoyl, anteiso-C17) ⇌ cardiolipin (14-methyl-hexadecanoyl, anteiso-C17) + Glycerol in the cytosol. anteisoheptadecanoyl-cardiolipin synthase, encoded by 548485.3.peg.292.
- 2 Phosphatidylglycerol (12-methyltridecanoyl, iso-C14) ⇌ cardiolipin (12-methyl-tridecanoyl, iso-C14) + Glycerol in the cytosol. isotetradecanoyl-cardiolipin synthase, encoded by 548485.3.peg.292.
- 2 Phosphatidylglycerol (13-methyltetradecanoyl, iso-C15) ⇌ cardiolipin (13-methyl-tetradecanoyl, iso-C15) + Glycerol in the cytosol. isopentadecanoyl-cardiolipin synthase, encoded by 548485.3.peg.292.
- 2 Phosphatidylglycerol (14-methylpentadecanoyl, iso-C16) ⇌ cardiolipin (14-methyl-pentadecanoyl, iso-C16) + Glycerol in the cytosol. isohexadecanoyl-cardiolipin synthase, encoded by 548485.3.peg.292.
- 2 Phosphatidylglycerol (15-methyl-hexadecanoyl, iso-C17) ⇌ cardiolipin (15-methyl-hexadecanoyl, iso-C17) + Glycerol in the cytosol. isoheptadecanoyl-cardiolipin synthase, encoded by 548485.3.peg.292.
- Glycerol + Nicotinamide adenine dinucleotide → glycerone + proton + Nicotinamide adenine dinucleotide - reduced in the cytosol. Glycerol dehydrogenase (EC 1.1.1.6), encoded by 548485.3.peg.451.
- ATP + Glycerol → ADP + Glycerol 3-phosphate + proton in the cytosol. Glycerol Kinase (EC 2.7.1.30), encoded by 548485.3.peg.933.
- Dodecanoyl-ACP (n-C12:0ACP) + Glycerol 3-phosphate → 1-acyl-sn-glycerol 3-phosphate(2-) + acyl carrier protein in the cytosol. glycerol-3-phosphate acyltransferase (C12:0) (EC 2.3.1.15), encoded by 548485.3.peg.1170 and 548485.3.peg.1527.
- 1-acyl-sn-glycerol 3-phosphate(2-) + Dodecanoyl-ACP (n-C12:0ACP) → acyl carrier protein + 1,2-didodecanoyl-sn-glycerol 3-phosphate in the cytosol. 1-tetradecanoyl-sn-glycerol 3-phosphate O-acyltransferase (n-C12:0) (EC 2.3.1.51), encoded by 548485.3.peg.1070.
- CTP + proton + 1,2-didodecanoyl-sn-glycerol 3-phosphate → CDP-1,2-didodecanoylglycerol + Diphosphate in the cytosol. CDP-diacylglycerol synthetase (n-C12:0) (EC 2.7.7.41), encoded by 548485.3.peg.1079.
- CDP-1,2-didodecanoylglycerol + Glycerol 3-phosphate → CMP + proton + Phosphatidylglycerophosphate (didodecanoyl, n-C12:0) in the cytosol. Phosphatidylglycerol synthase (n-C12:0) (EC 2.7.8.5), encoded by 548485.3.peg.519.
- Water + Phosphatidylglycerophosphate (didodecanoyl, n-C12:0) → Phosphatidylglycerol (didodecanoyl, n-C12:0) + hydrogenphosphate in the cytosol. phosphatidylglycerol phosphate phosphatase (n-C14:0) (EC 3.1.3.27), encoded by 548485.3.peg.1358.
- CDP-1,2-didodecanoylglycerol + L-serine → CMP + proton + phosphatidylserine (didodecanoyl, n-C12:0) in the cytosol. Phosphatidylserine syntase (n-C12:0) (EC 2.7.8.8), no gene assigned.
- proton + phosphatidylserine (didodecanoyl, n-C12:0) → carbon dioxide + phosphatidylethanolamine (didodecanoyl, n-C12:0) in the cytosol. Phosphatidylserine decarboxylase (n-C12:0) (EC 4.1.1.65), no gene assigned.
- 1-acyl-sn-glycerol 3-phosphate(2-) + Water → laurate + Glycerol 3-phosphate + proton in the cytosol. Lysophospholipase L1 (2-acylglycerophosphotidate, n-C12:0), encoded by 548485.3.peg.155.
- Glycerol 3-phosphate + Myristoyl-ACP (n-C14:0ACP) → 1-tetradecanoyl-sn-glycerol 3-phosphate + acyl carrier protein in the cytosol. glycerol-3-phosphate acyltransferase (C14:0) (EC 2.3.1.15), encoded by 548485.3.peg.1170 and 548485.3.peg.1527.
- 1-tetradecanoyl-sn-glycerol 3-phosphate + Myristoyl-ACP (n-C14:0ACP) → acyl carrier protein + 1,2-ditetradecanoyl-sn-glycerol 3-phosphate in the cytosol. 1-tetradecanoyl-sn-glycerol 3-phosphate O-acyltransferase (n-C14:0) (EC 2.3.1.51), encoded by 548485.3.peg.1070.
- 1-tetradecanoyl-sn-glycerol 3-phosphate + Water → Glycerol 3-phosphate + proton + tetradecanoate (n-C14:0) in the cytosol. Lysophospholipase L1 (2-acylglycerophosphotidate, n-C14:0), encoded by 548485.3.peg.155.
- Glycerol 3-phosphate + cis-tetradec-7-enoyl-[acyl-carrier protein] (n-C14:1) → 1-tetradec-7-enoyl-sn-glycerol 3-phosphate + acyl carrier protein in the cytosol. glycerol-3-phosphate acyltransferase (C14:1) (EC 2.3.1.15), encoded by 548485.3.peg.1170 and 548485.3.peg.1527.
- 1-tetradec-7-enoyl-sn-glycerol 3-phosphate + cis-tetradec-7-enoyl-[acyl-carrier protein] (n-C14:1) → acyl carrier protein + 1,2-ditetradec-7-enoyl-sn-glycerol 3-phosphate in the cytosol. 1-tetradec-7-enoyl-sn-glycerol 3-phosphate O-acyltransferase (n-C14:1) (EC 2.3.1.51), encoded by 548485.3.peg.1070.
- CTP + proton + 1,2-ditetradec-7-enoyl-sn-glycerol 3-phosphate → CDP-1,2-ditetradec-7-enoylglycerol + Diphosphate in the cytosol. CDP-diacylglycerol synthetase (n-C14:1) (EC 2.7.7.41), encoded by 548485.3.peg.1079.
- CDP-1,2-ditetradec-7-enoylglycerol + Glycerol 3-phosphate → CMP + proton + Phosphatidylglycerophosphate (ditetradec-7-enoyl, n-C14:1) in the cytosol. Phosphatidylglycerol synthase (n-C14:1), encoded by 548485.3.peg.519.
- Water + Phosphatidylglycerophosphate (ditetradec-7-enoyl, n-C14:1) → Phosphatidylglycerol (ditetradec-7-enoyl, n-C14:1) + hydrogenphosphate in the cytosol. phosphatidylglycerol phosphate phosphatase (n-C14:1), encoded by 548485.3.peg.1358.
- 1-tetradec-7-enoyl-sn-glycerol 3-phosphate + Water → Glycerol 3-phosphate + proton + tetradecenoate (n-C14:1) in the cytosol. Lysophospholipase L1 (2-acylglycerophosphotidate, n-C14:1), encoded by 548485.3.peg.155.
- Glycerol 3-phosphate + Palmitoyl-ACP (n-C16:0ACP) → 1-hexadecanoyl-sn-glycerol 3-phosphate + acyl carrier protein in the cytosol. glycerol-3-phosphate acyltransferase (C16:0) (EC 2.3.1.15), encoded by 548485.3.peg.1170 and 548485.3.peg.1527.
- 1-hexadecanoyl-sn-glycerol 3-phosphate + Palmitoyl-CoA (n-C16:0CoA) → Coenzyme A + 1,2-dihexadecanoyl-sn-glycerol 3-phosphate in the cytosol. palmitoyl-1-acylglycerol-3-phosphate O-acyltransferase, encoded by 548485.3.peg.1070.
- CTP + proton + 1,2-dihexadecanoyl-sn-glycerol 3-phosphate → CDP-1,2-dihexadecanoylglycerol + Diphosphate in the cytosol. CDP-diacylglycerol synthetase (n-C16:0) (EC 2.7.7.41), encoded by 548485.3.peg.1079.
- CDP-1,2-dihexadecanoylglycerol + Glycerol 3-phosphate → CMP + proton + Phosphatidylglycerophosphate (dihexadecanoyl, n-C16:0) in the cytosol. Phosphatidylglycerol synthase (n-C16:0) (EC 2.7.8.5), encoded by 548485.3.peg.519.
- Water + Phosphatidylglycerophosphate (dihexadecanoyl, n-C16:0) → Phosphatidylglycerol (dihexadecanoyl, n-C16:0) + hydrogenphosphate in the cytosol. phosphatidylglycerol phosphate phosphatase (n-C16:0) (EC 3.1.3.27), encoded by 548485.3.peg.1358.
- CDP-1,2-dihexadecanoylglycerol + L-serine → CMP + proton + phosphatidylserine (dihexadecanoyl, n-C16:0) in the cytosol. Phosphatidylserine syntase (n-C16:0) (EC 2.7.8.8), no gene assigned.
- proton + phosphatidylserine (dihexadecanoyl, n-C16:0) → carbon dioxide + phosphatidylethanolamine (dihexadecanoyl, n-C16:0) in the cytosol. Phosphatidylserine decarboxylase (n-C16:0) (EC 4.1.1.65), no gene assigned.
- 1-hexadecanoyl-sn-glycerol 3-phosphate + Palmitoyl-ACP (n-C16:0ACP) → acyl carrier protein + 1,2-dihexadecanoyl-sn-glycerol 3-phosphate in the cytosol. 1-hexadecanoyl-sn-glycerol 3-phosphate O-acyltransferase (n-C16:0) (EC 2.3.1.51), encoded by 548485.3.peg.1070.
- 1-hexadecanoyl-sn-glycerol 3-phosphate + Water → Glycerol 3-phosphate + proton + Hexadecanoate (n-C16:0) in the cytosol. Lysophospholipase L1 (2-acylglycerophosphotidate, n-C16:0), encoded by 548485.3.peg.155.
- Glycerol 3-phosphate + cis-hexadec-9-enoyl-[acyl-carrier protein] (n-C16:1) → 1-hexadec-9-enoyl-sn-glycerol 3-phosphate + acyl carrier protein in the cytosol. glycerol-3-phosphate acyltransferase (C16:1) (EC 2.3.1.15), encoded by 548485.3.peg.1170 and 548485.3.peg.1527.
- 1-hexadec-9-enoyl-sn-glycerol 3-phosphate + cis-hexadec-9-enoyl-[acyl-carrier protein] (n-C16:1) → acyl carrier protein + 1,2-dihexadec-9-enoyl-sn-glycerol 3-phosphate in the cytosol. 1-hexadec-7-enoyl-sn-glycerol 3-phosphate O-acyltransferase (n-C16:1) (EC 2.3.1.51), encoded by 548485.3.peg.1070.
- CTP + proton + 1,2-dihexadec-9-enoyl-sn-glycerol 3-phosphate → CDP-1,2-dihexadec-9-enoylglycerol + Diphosphate in the cytosol. CDP-diacylglycerol synthetase (n-C16:1) (EC 2.7.7.41), encoded by 548485.3.peg.1079.
- CDP-1,2-dihexadec-9-enoylglycerol + Glycerol 3-phosphate → CMP + proton + Phosphatidylglycerophosphate (dihexadec-9-enoyl, n-C16:1) in the cytosol. Phosphatidylglycerol synthase (n-C16:1) (EC 2.7.8.5), encoded by 548485.3.peg.519.
- Water + Phosphatidylglycerophosphate (dihexadec-9-enoyl, n-C16:1) → Phosphatidylglycerol (dihexadec-9-enoyl, n-C16:1) + hydrogenphosphate in the cytosol. phosphatidylglycerol phosphate phosphatase (n-C16:1) (EC 3.1.3.27), encoded by 548485.3.peg.1358.
- 1-hexadec-9-enoyl-sn-glycerol 3-phosphate + Water → Glycerol 3-phosphate + proton + Hexadecenoate (n-C16:1) in the cytosol. Lysophospholipase L1 (2-acylglycerophosphotidate, n-C16:1), encoded by 548485.3.peg.155.
- Glycerol 3-phosphate + Octadecanoyl-ACP (n-C18:0ACP) → 1-octadecanoyl-sn-glycerol 3-phosphate + acyl carrier protein in the cytosol. glycerol-3-phosphate acyltransferase (C18:0) (EC 2.3.1.15), encoded by 548485.3.peg.1170 and 548485.3.peg.1527.
- 1-octadecanoyl-sn-glycerol 3-phosphate + Stearoyl-CoA (n-C18:0CoA) → Coenzyme A + 1,2-dioctadecanoyl-sn-glycerol 3-phosphate in the cytosol. stearoyl-1-acylglycerol-3-phosphate O-acyltransferase, encoded by 548485.3.peg.1070.
- CTP + proton + 1,2-dioctadecanoyl-sn-glycerol 3-phosphate → CDP-1,2-dioctadecanoylglycerol + Diphosphate in the cytosol. CDP-diacylglycerol synthetase (n-C18:0) (EC 2.7.7.41), encoded by 548485.3.peg.1079.
- CDP-1,2-dioctadecanoylglycerol + Glycerol 3-phosphate → CMP + proton + Phosphatidylglycerophosphate (dioctadecanoyl, n-C18:0) in the cytosol. Phosphatidylglycerol synthase (n-C18:0) (EC 2.7.8.5), encoded by 548485.3.peg.519.
- Water + Phosphatidylglycerophosphate (dioctadecanoyl, n-C18:0) → Phosphatidylglycerol (dioctadecanoyl, n-C18:0) + hydrogenphosphate in the cytosol. phosphatidylglycerol phosphate phosphatase (n-C18:0) (EC 3.1.3.27), encoded by 548485.3.peg.1358.
- CDP-1,2-dioctadecanoylglycerol + L-serine → CMP + proton + phosphatidylserine (dioctadecanoyl, n-C18:0) in the cytosol. Phosphatidylserine syntase (n-C18:0) (EC 2.7.8.8), no gene assigned.
- proton + phosphatidylserine (dioctadecanoyl, n-C18:0) → carbon dioxide + phosphatidylethanolamine (dioctadecanoyl, n-C18:0) in the cytosol. Phosphatidylserine decarboxylase (n-C18:0) (EC 4.1.1.65), no gene assigned.
- Water + 1,2-dioctadecanoyl-sn-glycerol 3-phosphate → 1,2-Diacyl-sn-glycerol (dioctadecanoyl, n-C18:0) + hydrogenphosphate in the cytosol. Phosphatidate phosphatase (n-C18:0), no gene assigned.
- 1,2-Diacyl-sn-glycerol (dioctadecanoyl, n-C18:0) + ATP → ADP + proton + 1,2-dioctadecanoyl-sn-glycerol 3-phosphate in the cytosol. diacylglycerol kinase (n-C18:0), encoded by 548485.3.peg.1127.
- 1-octadecanoyl-sn-glycerol 3-phosphate + Octadecanoyl-ACP (n-C18:0ACP) → acyl carrier protein + 1,2-dioctadecanoyl-sn-glycerol 3-phosphate in the cytosol. 1-octadecanoyl-sn-glycerol 3-phosphate O-acyltransferase (n-C18:0) (EC 2.3.1.51), encoded by 548485.3.peg.1070.
- 1-octadecanoyl-sn-glycerol 3-phosphate + Water → Glycerol 3-phosphate + proton + octadecanoate (n-C18:0) in the cytosol. Lysophospholipase L1 (2-acylglycerophosphotidate, n-C18:0), encoded by 548485.3.peg.155.
- Glycerol 3-phosphate + cis-octadec-11-enoyl-[acyl-carrier protein] (n-C18:1) → 1-octadec-11-enoyl-sn-glycerol 3-phosphate + acyl carrier protein in the cytosol. glycerol-3-phosphate acyltransferase (C18:1) (EC 2.3.1.15), encoded by 548485.3.peg.1170 and 548485.3.peg.1527.
- 1-octadec-11-enoyl-sn-glycerol 3-phosphate + cis-octadec-11-enoyl-[acyl-carrier protein] (n-C18:1) → acyl carrier protein + 1,2-dioctadec-11-enoyl-sn-glycerol 3-phosphate in the cytosol. 1-octadec-7-enoyl-sn-glycerol 3-phosphate O-acyltransferase (n-C18:1) (EC 2.3.1.51), encoded by 548485.3.peg.1070.
- CTP + proton + 1,2-dioctadec-11-enoyl-sn-glycerol 3-phosphate → CDP-1,2-dioctadec-11-enoylglycerol + Diphosphate in the cytosol. CDP-diacylglycerol synthetase (n-C18:1) (EC 2.7.7.41), encoded by 548485.3.peg.1079.
- CDP-1,2-dioctadec-11-enoylglycerol + Glycerol 3-phosphate → CMP + proton + Phosphatidylglycerophosphate (dioctadec-11-enoyl, n-C18:1) in the cytosol. Phosphatidylglycerol synthase (n-C18:1) (EC 2.7.8.5), encoded by 548485.3.peg.519.
- Water + Phosphatidylglycerophosphate (dioctadec-11-enoyl, n-C18:1) → Phosphatidylglycerol (dioctadec-11-enoyl, n-C18:1) + hydrogenphosphate in the cytosol. phosphatidylglycerol phosphate phosphatase (n-C18:1) (EC 3.1.3.27), encoded by 548485.3.peg.1358.
- 1-octadec-11-enoyl-sn-glycerol 3-phosphate + Water → Glycerol 3-phosphate + proton + octadecenoate (n-C18:1) in the cytosol. Lysophospholipase L1 (2-acylglycerophosphotidate, n-C18:1), encoded by 548485.3.peg.155.
- fa4coa,Anteiso-C15:0 CoA Anteisopentadecanoyl-CoA + Glycerol 3-phosphate + proton → 1-anteisopentadecanoyl-sn-glycerol 3-phosphate (12-methyl-tetradecanoyl, anteiso-C15) + Coenzyme A in the cytosol. anteisopentadecanoyl-glycerol-3-phosphate O-acyltransferase, encoded by 548485.3.peg.1170 and 548485.3.peg.1527.
- 1-anteisopentadecanoyl-sn-glycerol 3-phosphate (12-methyl-tetradecanoyl, anteiso-C15) + fa4coa,Anteiso-C15:0 CoA Anteisopentadecanoyl-CoA → Coenzyme A + proton + 1,2-dianteisopentadecanoyl-sn-glycerol 3-phosphate (12-methyl-tetradecanoyl, anteiso-C15) in the cytosol. anteisopentadecanoyl-1-acylglycerol-3-phosphate O-acyltransferase, encoded by 548485.3.peg.1070.
- CTP + proton + 1,2-dianteisopentadecanoyl-sn-glycerol 3-phosphate (12-methyl-tetradecanoyl, anteiso-C15) → CDP-1,2-dianteisopentadecanoylglycerol (12-methyl-tetradecanoyl, anteiso-C15) + Diphosphate in the cytosol. anteisopentadecanoyl-phosphatidate cytidylyltransferase, encoded by 548485.3.peg.1079.
- CDP-1,2-dianteisopentadecanoylglycerol (12-methyl-tetradecanoyl, anteiso-C15) + Glycerol 3-phosphate → CMP + proton + Phosphatidylglycerophosphate (12-methyl-tetradecanoyl, anteiso-C15) in the cytosol. anteisopentadecanoyl-CDPdiacylglycerolsn-glycerol-3-phosphate 3-phosphatidyltransferase, encoded by 548485.3.peg.519.
- Water + Phosphatidylglycerophosphate (12-methyl-tetradecanoyl, anteiso-C15) → Phosphatidylglycerol (12-methyl-tetradecanoyl, anteiso-C15) + hydrogenphosphate in the cytosol. anteisopentadecanoyl-Phosphatidylglycerophosphate phosphohydrolase, encoded by 548485.3.peg.1358.
- fa12coa,Anteiso-C17:0 CoA Anteisoheptadecanoyl-CoA + Glycerol 3-phosphate → 1-anteisoheptadecanoyl-sn-glycerol 3-phosphate (14-methyl-hexadecanoyl, anteiso-C17) + Coenzyme A in the cytosol. anteisoheptadecanoyl-glycerol-3-phosphate O-acyltransferase, encoded by 548485.3.peg.1170 and 548485.3.peg.1527.
- 1-anteisoheptadecanoyl-sn-glycerol 3-phosphate (14-methyl-hexadecanoyl, anteiso-C17) + fa12coa,Anteiso-C17:0 CoA Anteisoheptadecanoyl-CoA → Coenzyme A + 1,2-dianteisoheptadecanoyl-sn-glycerol 3-phosphate (14-methyl-hexadecanoyl, anteiso-C17) in the cytosol. anteisoheptadecanoyl-1-acylglycerol-3-phosphate O-acyltransferase, encoded by 548485.3.peg.1070.
- CTP + proton + 1,2-dianteisoheptadecanoyl-sn-glycerol 3-phosphate (14-methyl-hexadecanoyl, anteiso-C17) → CDP-1,2-dianteisoheptadecanoylglycerol (14-methyl-hexadecanoyl, anteiso-C17) + Diphosphate in the cytosol. anteisoheptadecanoyl-phosphatidate cytidylyltransferase, encoded by 548485.3.peg.1079.

Subsystem: Glycerophospholipid metabolism